BiGGr 562_13554: genome-scale metabolic model of Escherichia coli (genome 562.13554)
A strain model in the BiGGr repository.

The model has 2731 reactions, 1938 metabolites and 1469 genes. Metabolites by compartment: cytosol 1129, periplasm 467, extracellular space 342.
The model file names no subsystems; reactions are grouped by the subsystem or pathway that their identifiers have in BiGG, VMH, KEGG or MetaCyc, so a group may be only a fragment of its pathway.

Subsystems (reactions, genes):
- Reactions with no subsystem: 578, 252
- Exchange and demand reactions: 337, 0
- Transport, Inner Membrane: 301, 265
- Transport, Outer Membrane Porin: 268, 9
- Alternate Carbon Metabolism: 208, 178
- Cofactor and Prosthetic Group Biosynthesis: 145, 133
- Transport: 132, 101
- Nucleotide Salvage Pathway: 128, 84
- Inorganic Ion Transport and Metabolism: 68, 68
- Cell Envelope Biosynthesis: 54, 36
- Oxidative Phosphorylation: 49, 96
- Glycerophospholipid metabolism: 39, 11
- Transport, Outer Membrane: 39, 21
- Arginine and proline metabolism: 38, 39
- Membrane Lipid Metabolism: 29, 9
- Purine and Pyrimidine Biosynthesis: 26, 21
- Tyrosine, Tryptophan, and Phenylalanine Metabolism: 24, 24
- Lipopolysaccharide Biosynthesis / Recycling: 22, 23
- Threonine and Lysine Metabolism: 19, 25
- Glycolysis / Gluconeogenesis: 18, 32
- Glycine and Serine Metabolism: 18, 20
- Valine, leucine, and isoleucine metabolism: 16, 16
- Nitrogen metabolism: 14, 12
- Methionine Metabolism: 14, 10
- Citric Acid Cycle: 12, 21
- Cysteine Metabolism: 12, 20
- Pentose phosphate pathway: 12, 13
- Nucleotide Metabolism: 9, 9
- Pyruvate metabolism: 9, 34
- Methylglyoxal Metabolism: 9, 12
- Alanine and Aspartate Metabolism: 8, 12
- Histidine metabolism: 8, 9
- Metabolite Repair: 8, 2
- Anaplerotic Reactions: 7, 9
- Folate Metabolism: 7, 8
- Cofactor and Prosthetic Group Metabolism: 5, 8
- Glyoxylate Metabolism: 5, 4
- Murein Recycling: 5, 5
- Glutamate metabolism: 4, 6
- Purine metabolism: 3, 2
- Amino Acid Metabolism: 2, 2
- Carbohydrates and related molecules: 2, 3
- Alternate Carbon: 2, 1
- Inorganic polyphosphates metabolism: 1, 3
- Vitamins & Cofactor Biosynthesis: 1, 1
- Nicotinate and nicotinamide metabolism: 1, 2
- Cell Wall/Membrane/Envelope Metabolism: 1, 1
- Folate biosynthesis: 1, 1
- Nucleotides and nucleic acids: 1, 0
- Carbohydrate Metabolism: 1, 1
- Pyrimidine metabolism: 1, 2
- Glycine, serine and threonine metabolism: 1, 1
- Alternate Carbon and Nitrogen source, Amines and Polyamines Metabolism: 1, 1
- Galactose metabolism: 1, 1
- Amino acids and related molecules: 1, 1
- ROS Detoxification: 1, 2
- Other Amino Acid Metabolism: 1, 1
- Biomass and maintenance functions: 1, 0
- Glutathione metabolism: 1, 1
- Vitamin B6 metabolism: 1, 1
- Benzoate degradation: 1, 1

Biomass reaction Biomass reaction: 0.000223 (6R)-10-formyltetrahydrofolate(2-) [cytosol] + 2.6e-05 di-mu-sulfido-diiron(2+) [cytosol] + 0.000223 3-(all-trans-octaprenyl)benzene-1,2-diol [cytosol] + 0.00026 tetra-mu3-sulfido-tetrairon(2+) [cytosol] + 0.513689 L-alanine [cytosol] + 0.000223 (S)-S-adenosyl-L-methionine [cytosol] + 0.295792 L-argininium(1+) [cytosol] + 0.241055 L-asparagine [cytosol] + 0.241055 L-aspartate(1-) [cytosol] + 75.5522 ATP(4-) [cytosol] + 2e-06 biotinate [cytosol] + 0.005205 calcium(2+) [cytosol] + 0.005205 chloride [cytosol] + 0.000576 coenzyme A(4-) [cytosol] + 2.5e-05 cobalt(2+) [cytosol] + 0.133508 CTP(4-) [cytosol] + 0.000709 copper(2+) [cytosol] + 0.09158 L-cysteine zwitterion [cytosol] + 0.026166 dATP(4-) [cytosol] + 0.027017 dCTP(4-) [cytosol] + 0.027017 dGTP(4-) [cytosol] + 0.026166 dTTP(4-) [cytosol] + 0.000223 Flavin adenine dinucleotide oxidized [cytosol] + 0.006715 iron(2+) [cytosol] + 0.007808 iron(3+) [cytosol] + 0.26316 L-glutamine [cytosol] + 0.26316 L-glutamate(1-) [cytosol] + 0.612638 glycine [cytosol] + 0.215096 GTP(4-) [cytosol] + 70.0288 water [cytosol] + 0.094738 L-histidine zwitterion [cytosol] + 0.290529 L-isoleucine zwitterion [cytosol] + 0.195193 potassium(1+) [cytosol] + 0.019456 (KDO)2-lipid IVA(6-) [extracellular space] + 0.450531 L-leucine zwitterion [cytosol] + 0.343161 L-lysinium(1+) [cytosol] + 0.153686 L-methionine [cytosol] + 0.008675 magnesium(2+) [cytosol] + 0.000223 (6R)-5,10-methylenetetrahydrofolate(2-) [cytosol] + 0.000691 manganese(2+) [cytosol] + 7e-06 molybdate [cytosol] + 0.013894 Two disacharide linked murein units, pentapeptide crosslinked tetrapeptide (A2pm->D-ala) (middle of chain) [periplasm] + 0.001831 NAD(1-) [cytosol] + 0.000447 NADP(3-) [cytosol] + 0.013013 ammonium [cytosol] + 0.000323 nickel(2+) [cytosol] + 0.063814 1,2-dihexadecanoyl-sn-glycero-3-phosphoethanolamine zwitterion [periplasm] + 0.075214 Phosphatidylethanolamine (dihexadec-9enoyl, n-C16:1) [periplasm] + 0.185265 L-phenylalanine zwitterion [cytosol] + 0.000223 ferroheme b(2-) [cytosol] + 0.221055 L-proline [cytosol] + 0.000223 pyridoxal 5'-phosphate(2-) [cytosol] + 0.000223 riboflavin [cytosol] + 0.215792 L-serine [cytosol] + 0.000223 siroheme(8-) [cytosol] + 0.004338 sulfate [cytosol] + 9.8e-05 succinyl-CoA(5-) [cytosol] + 0.000223 (6S)-5,6,7,8-tetrahydrofolate(2-) [cytosol] + 0.000223 thiamine(1+) diphosphate(3-) [cytosol] + 0.253687 L-threonine zwitterion [cytosol] + 0.056843 L-tryptophan zwitterion [cytosol] + 0.137896 L-tyrosine [cytosol] + 5.5e-05 ditrans,polycis-undecaprenyl diphosphate(3-) [cytosol] + 0.144104 UTP(4-) [cytosol] + 0.423162 L-valine zwitterion [cytosol] + 0.000341 zinc(2+) [cytosol] => 75.3772 ADP(3-) [cytosol] + 75.3772 hydron [cytosol] + 75.3732 hydrogenphosphate [cytosol] + 0.773903 diphosphate(3-) [cytosol]

Biomass reaction Biomass reaction: 0.000223 (6R)-10-formyltetrahydrofolate(2-) [cytosol] + 0.000223 2-demethylmenaquinol-8 [cytosol] + 2.5e-05 di-mu-sulfido-diiron(2+) [cytosol] + 0.000248 tetra-mu3-sulfido-tetrairon(2+) [cytosol] + 0.000223 5-Methyltetrahydrofolate [cytosol] + 0.000279 acetyl-CoA(4-) [cytosol] + 0.000223 cobamamide [cytosol] + 0.499149 L-alanine [cytosol] + 0.000223 (S)-S-adenosyl-L-methionine [cytosol] + 0.28742 L-argininium(1+) [cytosol] + 0.234232 L-asparagine [cytosol] + 0.234232 L-aspartate(1-) [cytosol] + 75.5522 ATP(4-) [cytosol] + 2e-06 biotinate [cytosol] + 0.004952 calcium(2+) [cytosol] + 0.000223 chorismate(2-) [cytosol] + 0.004952 chloride [cytosol] + 0.002944 Cardiolipin (tetrahexadecanoyl, n-C16:0) [periplasm] + 0.00229 Cardiolipin (tetrahexadec-9-enoyl, n-C16:1) [periplasm] + 0.00118 Cardiolipin (tetraoctadec-11-enoyl, n-C18:1) [periplasm] + 0.000168 coenzyme A(4-) [cytosol] + 2.4e-05 cobalt(2+) [cytosol] + 0.008151 Core oligosaccharide lipid A [extracellular space] + 0.129799 CTP(4-) [cytosol] + 0.000674 copper(2+) [cytosol] + 0.088988 L-cysteine zwitterion [cytosol] + 0.024805 dATP(4-) [cytosol] + 0.025612 dCTP(4-) [cytosol] + 0.025612 dGTP(4-) [cytosol] + 0.024805 dTTP(4-) [cytosol] + 0.000223 enterobactin [cytosol] + 0.000223 Flavin adenine dinucleotide oxidized [cytosol] + 0.006388 iron(2+) [cytosol] + 0.007428 iron(3+) [cytosol] + 0.255712 L-glutamine [cytosol] + 0.255712 L-glutamate(1-) [cytosol] + 0.595297 glycine [cytosol] + 0.154187 Glycogen [cytosol] + 0.000223 glutathionate(1-) [cytosol] + 0.209121 GTP(4-) [cytosol] + 70.0288 water [cytosol] + 0.000223 ferroheme o(2-) [cytosol] + 0.092056 L-histidine zwitterion [cytosol] + 0.282306 L-isoleucine zwitterion [cytosol] + 0.18569 potassium(1+) [cytosol] + 0.437778 L-leucine zwitterion [cytosol] + 3e-06 Lipoate (protein bound) [cytosol] + 0.333448 L-lysinium(1+) [cytosol] + 3.1e-05 malonyl-CoA(5-) [cytosol] + 0.149336 L-methionine [cytosol] + 0.008253 magnesium(2+) [cytosol] + 0.000223 (6R)-5,10-methylenetetrahydrofolate(2-) [cytosol] + 0.000658 manganese(2+) [cytosol] + 7e-06 molybdate [cytosol] + 7e-06 Molybdopterin cytosine dinucleotide [cytosol] + 7e-06 Molybdopterin guanine dinucleotide [cytosol] + 0.000223 menaquinol-8 [cytosol] + 0.001345 Two linked disacharide tripeptide murein units (uncrosslinked, middle of chain) [periplasm] + 0.000605 Two disacharide linked murein units, tripeptide crosslinked tetrapeptide (A2pm->D-ala) (middle of chain) [periplasm] + 0.005381 Two linked disacharide tetrapeptide murein units (uncrosslinked, middle of chain) [periplasm] + 0.005448 Two disacharide linked murein units, tetrapeptide corsslinked tetrapeptide (A2pm->D-ala) (middle of chain) [periplasm] + 0.000673 Three disacharide linked murein units (tetrapeptide crosslinked tetrapeptide (A2pm->D-ala) & tetrapeptide corsslinked tetrapeptide (A2pm->D-ala)) (middle of chain) [periplasm] + 0.001787 NAD(1-) [cytosol] + 4.5e-05 NADH(2-) [cytosol] + 0.000112 NADP(3-) [cytosol] + 0.000335 NADPH(4-) [cytosol] + 0.012379 ammonium [cytosol] + 0.000307 nickel(2+) [cytosol] + 0.044164 1,2-dihexadecanoyl-sn-glycero-3-phosphoethanolamine zwitterion [periplasm] + 0.03435 Phosphatidylethanolamine (dihexadec-9enoyl, n-C16:1) [periplasm] + 0.017704 Phosphatidylethanolamine (dioctadec-11-enoyl, n-C18:1) [periplasm] + 0.010599 Phosphatidylglycerol (dihexadecanoyl, n-C16:0) [periplasm] + 0.008244 Phosphatidylglycerol (dihexadec-9-enoyl, n-C16:1) [periplasm] + 0.004249 Phosphatidylglycerol (dioctadec-11-enoyl, n-C18:1) [periplasm] + 0.180021 L-phenylalanine zwitterion [cytosol] + 0.000223 ferroheme b(2-) [cytosol] + 0.214798 L-proline [cytosol] + 0.03327 1,4-butanediammonium [cytosol] + 0.000223 pyridoxal 5'-phosphate(2-) [cytosol] + 0.000223 ubiquinol-8 [cytosol] + 0.000223 riboflavin [cytosol] + 0.209684 L-serine [cytosol] + 0.000223 siroheme(8-) [cytosol] + 0.004126 sulfate [cytosol] + 0.006744 spermidine(3+) [cytosol] + 9.8e-05 succinyl-CoA(5-) [cytosol] + 0.000223 (6S)-5,6,7,8-tetrahydrofolate(2-) [cytosol] + 0.000223 thiamine(1+) diphosphate(3-) [cytosol] + 0.246506 L-threonine zwitterion [cytosol] + 0.055234 L-tryptophan zwitterion [cytosol] + 0.133993 L-tyrosine [cytosol] + 5.5e-05 ditrans,polycis-undecaprenyl diphosphate(3-) [cytosol] + 0.140101 UTP(4-) [cytosol] + 0.411184 L-valine zwitterion [cytosol] + 0.000324 zinc(2+) [cytosol] => 75.3772 ADP(3-) [cytosol] + 75.3772 hydron [cytosol] + 75.3732 hydrogenphosphate [cytosol] + 0.749831 diphosphate(3-) [cytosol]